AGORA2 Acinetobacter baumannii NIPH 24: Tyrosine metabolism
Organism: Acinetobacter baumannii NIPH 24
9 reactions and 14 genes.

1. 5 carboxymethyl 2 hydroxymuconate delta isomerase (5CM2HMUDI), EC 5.3.3.10
   5-Carboxymethyl-2-hydroxymuconate <=> 5-Carboxy-2-oxohept-3-enedioate  (cytosol)
   Genes: F996_RS12310

2. Arogenate dehydrogenase (NAD+) (L_AROND), EC 1.3.1.43
   L-Arogenate + NAD+ <=> CO2 + NADH + L-tyrosine  (cytosol)
   Genes: 1217646.3.1238_23_6.peg

3. Tyrosine Transaminase (TYRTA), EC 2.6.1.1, 2.6.1.5, 2.6.1.57, 2.6.1.9
   2-Oxoglutarate + L-tyrosine <=> 3-(4-hydroxyphenyl)pyruvate + L-glutamate  (cytosol)
   Genes: 1217646.3.111_21.peg or 1217646.3.1218_21.peg or 1217646.3.1492_21.peg or 1217646.3.2135_21.peg or 1217646.3.2150_21.peg or 1217646.3.2947_20.peg or 1217646.3.3406_21.peg or 1217646.3.3527_16.peg or 1217646.3.43_21.peg

4. 4-Hydroxyphenylpyruvate:Oxygen Oxidoreductase (34HPPOR), EC 1.13.11.27
   3-(4-hydroxyphenyl)pyruvate + O2 => CO2 + homogentisate  (cytosol)
   Genes: F996_RS05585

5. indolepyruvate ferredoxin oxidoreductase (hydroxyphenylpyvurate) (IOR3), EC 1.2.7.8
   3-(4-hydroxyphenyl)pyruvate + CoA + Oxidized ferredoxin + H+ <=> CO2 + Reduced ferredoxin + 4-Hydroxyphenylacetyl-CoA  (cytosol)

6. phenylacetate-CoA ligase (hydroxyphenylacetate) (PACCOAL2r), EC 6.2.1.-
   4-hydroxyphenylacetate + ATP + CoA <=> AMP + 4-Hydroxyphenylacetyl-CoA + Diphosphate  (cytosol)

7. prephenate dehydrogenase (PPND), EC 1.3.1.12
   NAD+ + Prephenate => 3-(4-hydroxyphenyl)pyruvate + CO2 + NADH  (cytosol)
   Genes: 1217646.3.1238_23_6.peg

8. PrephenateNADP+ oxidoreductase(decarboxylating) (PPND2), EC 1.3.1.13
   NADP+ + Prephenate => 3-(4-hydroxyphenyl)pyruvate + CO2 + NADPH  (cytosol)
   Genes: F996_RS11420

9. Tyramine:Oxygen Oxidoreductase (Deaminating) (Flavin-Containing) (Cytosol) (TYROXDAc), EC 1.4.3.21, 1.4.3.4, 1.4.9.2, 1.4.99.4
   H2O + O2 + Tyramine => (4-hydroxyphenyl)acetaldehyde + Hydrogen peroxide + Ammonium  (cytosol)
   Genes: F996_RS13420

Genes: F996_RS05585, F996_RS12310, 1217646.3.1238_23_6.peg, F996_RS11420, F996_RS13420, 1217646.3.111_21.peg, 1217646.3.1218_21.peg, 1217646.3.1492_21.peg, 1217646.3.2135_21.peg, 1217646.3.2150_21.peg, 1217646.3.2947_20.peg, 1217646.3.3406_21.peg, 1217646.3.3527_16.peg, 1217646.3.43_21.peg